Chloroalkane and chloroalkene degradation in Spirochaeta caldaria (strain ATCC 51460 / DSM 7334 / H1)
Subsystem of Path2Models BMID000000141946, a genome-scale metabolic model of Spirochaeta caldaria (strain ATCC 51460 / DSM 7334 / H1). It holds 2 reactions and 1 gene.
The model assigns no subsystems; reactions are grouped by the KEGG pathway of their KEGG reaction, so a group may be only a fragment of its pathway. Arrows are two-way because the pipeline did not curate directions.

- H(+) + NADH(2-) + trans-3-Chloroallyl aldehyde ⇌ 3-chloroprop-2-en-1-ol + NAD(+) in the intracellular. trans-3-Chloro-2-propene-1-ol:NAD+ oxidoreductase (EC 1.1.1.1), encoded by Spica_0014.
- H(+) + NADH(2-) + cis-3-Chloroallyl aldehyde ⇌ cis-3-chloroprop-2-en-1-ol + NAD(+) in the intracellular. cis-3-chloro-2-propene-1-ol:NAD+ oxidoreductase (EC 1.1.1.1), encoded by Spica_0014.